Citric Acid Cycle in Paenibacillus odorifer
Subsystem of KBase model GCF_000758725.1, a genome-scale metabolic model of Paenibacillus odorifer. It holds 3 reactions and 9 genes.
The model file names no subsystems; reactions are grouped by the subsystem or pathway that their identifiers have in BiGG, VMH, KEGG or MetaCyc, so a group may be only a fragment of its pathway.

reaction | equation | compartment | EC | gene rule | PMID
rxn08528_c0: fumarate reductase | Fumarate + 2-Demethylmenaquinol 8 <=> Succinate + 2-Demethylmenaquinone 8 | cytosol | 1.3.99.1 | (PODO_RS26240 and sdhA and PODO_RS26225) or (PODO_RS24905 and PODO_RS03530 and PODO_RS09540 and PODO_RS03380) or (PODO_RS26240 and sdhA and sdhB and PODO_RS26225) | -
rxn08527_c0: fumarate reductase | Fumarate + Menaquinol 8 <=> Succinate + Menaquinone 8 | cytosol | 1.3.99.1 | (PODO_RS26240 and sdhA and PODO_RS26225) or (PODO_RS24905 and PODO_RS03530 and PODO_RS09540 and PODO_RS03380) or (PODO_RS26240 and sdhA and sdhB and PODO_RS26225) | -
rxn08901_c0: Malate dehydrogenase (menaquinone 8 as acceptor) | L-Malate + Menaquinone 8 => Oxaloacetate + Menaquinol 8 | cytosol | 1.1.99.16 | mqo | -